A KEGG organism pathway
Organism: Desulfurococcus mucosus (Prokaryotes > Archaea > Thermoproteota > Desulfurococcus)
Projected from a reference pathway through KEGG orthologs, so not all of it need apply to this organism.
Only part of this genome's gene assignments is listed here.

Reaction sequence 1:
Step 1: Glycerone phosphate <=> D-Glyceraldehyde 3-phosphate. D-Glyceraldehyde 3-phosphate <=> Glycerone phosphate (R01015, EC 5.3.1.1). Catalysed by triosephosphate isomerase (TIM): Desmu_1238.
Step 2: D-Glyceraldehyde 3-phosphate <=> 3-Phospho-D-glyceroyl phosphate. D-Glyceraldehyde 3-phosphate + Orthophosphate + NAD+ <=> 3-Phospho-D-glyceroyl phosphate + NADH + H+ (R01061, EC 1.2.1.59). Catalysed by glyceraldehyde-3-phosphate dehydrogenase (NAD(P)+) (phosphorylating): Desmu_0845. Alternatively: D-Glyceraldehyde 3-phosphate + Orthophosphate + NADP+ <=> 3-Phospho-D-glyceroyl phosphate + NADPH + H+ (R01063, EC 1.2.1.59). Catalysed by glyceraldehyde-3-phosphate dehydrogenase (NAD(P)+) (phosphorylating): Desmu_0845.
Step 3: 3-Phospho-D-glyceroyl phosphate <=> 3-Phospho-D-glycerate. ATP + 3-Phospho-D-glycerate <=> ADP + 3-Phospho-D-glyceroyl phosphate (R01512, EC 2.7.2.3). Catalysed by phosphoglycerate kinase: Desmu_0844.
* Alternative to steps 2-3: D-Glyceraldehyde 3-phosphate => 3-Phospho-D-glycerate. D-Glyceraldehyde 3-phosphate + H2O + 2 Oxidized ferredoxin <=> 3-Phospho-D-glycerate + 2 H+ + 2 Reduced ferredoxin (R07159, EC 1.2.7.6). Catalysed by glyceraldehyde-3-phosphate dehydrogenase (ferredoxin): Desmu_0616.
Step 4: 3-Phospho-D-glycerate <=> 2-Phospho-D-glycerate. 2-Phospho-D-glycerate <=> 3-Phospho-D-glycerate (R01518, EC 5.4.2.12). Catalysed by 2,3-bisphosphoglycerate-independent phosphoglycerate mutase: Desmu_0745.
Step 5: 2-Phospho-D-glycerate <=> Phosphoenolpyruvate. 2-Phospho-D-glycerate <=> Phosphoenolpyruvate + H2O (R00658, EC 4.2.1.11). Catalysed by enolase 1/2/3: Desmu_1040.
Step 6: Phosphoenolpyruvate => Pyruvate. ATP + Pyruvate <=> ADP + Phosphoenolpyruvate (R00200, EC 2.7.1.40). Catalysed by pyruvate kinase: Desmu_1237.

Reaction sequence 2:
Step 1: 3-Phospho-D-glycerate <=> 3-Phosphonooxypyruvate. 3-Phospho-D-glycerate + NAD+ <=> 3-Phosphonooxypyruvate + NADH + H+ (R01513, EC 1.1.1.95). Catalysed by D-3-phosphoglycerate dehydrogenase / 2-oxoglutarate reductase: Desmu_0905.
Step 2: 3-Phosphonooxypyruvate <=> O-Phospho-L-serine. O-Phospho-L-serine + 2-Oxoglutarate <=> 3-Phosphonooxypyruvate + L-Glutamate (R04173, EC 2.6.1.52). Catalysed by phosphoserine transaminase: Desmu_0906.
Step 3: O-Phospho-L-serine => L-Serine. O-Phospho-L-serine + H2O <=> L-Serine + Orthophosphate (R00582, EC 3.1.3.3). Catalysed by phosphoserine phosphatase: Desmu_0859.

Reaction sequence 3:
Step 1: D-Fructose 6-phosphate <=> D-arabino-Hex-3-ulose 6-phosphate. D-arabino-Hex-3-ulose 6-phosphate <=> D-Fructose 6-phosphate (R05339, EC 5.3.1.27). Catalysed by 6-phospho-3-hexuloisomerase: Desmu_0950.
Step 2: D-arabino-Hex-3-ulose 6-phosphate <=> D-Ribulose 5-phosphate. D-Ribulose 5-phosphate + Formaldehyde <=> D-arabino-Hex-3-ulose 6-phosphate (R05338, EC 4.1.2.43). Catalysed by 3-hexulose-6-phosphate synthase: Desmu_0149.
Step 3: D-Ribulose 5-phosphate <=> D-Ribose 5-phosphate. D-Ribose 5-phosphate <=> D-Ribulose 5-phosphate (R01056, EC 5.3.1.6). Catalysed by ribose 5-phosphate isomerase A: Desmu_0723; ribose 5-phosphate isomerase B: Desmu_0022.

Further reactions:
* N-Succinyl-LL-2,6-diaminoheptanedioate => LL-2,6-Diaminoheptanedioate. N-Succinyl-LL-2,6-diaminoheptanedioate + H2O <=> Succinate + LL-2,6-Diaminoheptanedioate (R02734, EC 3.5.1.18). Catalysed by succinyl-diaminopimelate desuccinylase: Desmu_0506.
* L-Methionine => S-Adenosyl-L-methionine. Orthophosphate + Diphosphate + S-Adenosyl-L-methionine <=> ATP + L-Methionine + H2O (R00177, EC 2.5.1.6). Catalysed by S-adenosylmethionine synthetase: Desmu_0195.
* Indoleglycerol phosphate => L-Tryptophan. L-Serine + Indoleglycerol phosphate <=> L-Tryptophan + D-Glyceraldehyde 3-phosphate + H2O (R02722, EC 4.2.1.20). Catalysed by tryptophan synthase beta chain: Desmu_0315.
* Carbamoyl phosphate + L-Ornithine => L-Citrulline. Carbamoyl phosphate + L-Ornithine <=> Orthophosphate + L-Citrulline (R01398, EC 2.1.3.3). Catalysed by ornithine carbamoyltransferase: Desmu_0293.
* O-Phospho-L-homoserine => L-Threonine. O-Phospho-L-homoserine + H2O <=> L-Threonine + Orthophosphate (R01466, EC 4.2.3.1). Catalysed by threonine synthase: Desmu_0356, Desmu_0568, Desmu_1285.
* D-Fructose 1,6-bisphosphate <=> D-Glyceraldehyde 3-phosphate. D-Fructose 1,6-bisphosphate <=> Glycerone phosphate + D-Glyceraldehyde 3-phosphate (R01068, EC 4.1.2.13). Catalysed by fructose 1,6-bisphosphate aldolase/phosphatase: fructose-bisphosphate aldolase (Desmu_1239); fructose-bisphosphate aldolase, class I: Desmu_0358.
* (S)-1-Pyrroline-5-carboxylate => L-Proline. L-Proline + NADP+ <=> (S)-1-Pyrroline-5-carboxylate + NADPH + H+ (R01251, EC 1.5.1.2). Catalysed by pyrroline-5-carboxylate reductase: Desmu_0704.
* Phenylpyruvate => L-Phenylalanine. L-Phenylalanine + 2-Oxoglutarate <=> Phenylpyruvate + L-Glutamate (R00694, EC 2.6.1.1). Catalysed by aspartate aminotransferase: Desmu_0727.
* 3-(4-Hydroxyphenyl)pyruvate => L-Tyrosine. L-Tyrosine + 2-Oxoglutarate <=> 3-(4-Hydroxyphenyl)pyruvate + L-Glutamate (R00734, EC 2.6.1.1). Catalysed by aspartate aminotransferase: Desmu_0727.
* O-Acetyl-L-serine + Hydrogen sulfide => L-Cysteine. O-Acetyl-L-serine + Hydrogen sulfide <=> L-Cysteine + Acetate (R00897, EC 2.5.1.47, 2.5.1.65). Catalysed by cysteine synthase: Desmu_0783; cysteine synthase / O-phosphoserine sulfhydrylase / cystathionine beta-synthase: Desmu_0644.
* L-Serine + L-Homocysteine => L-Cystathionine. L-Serine + L-Homocysteine <=> L-Cystathionine + H2O (R01290, EC 4.2.1.22). Catalysed by cysteine synthase / O-phosphoserine sulfhydrylase / cystathionine beta-synthase: Desmu_0644.
* D-Ribose 5-phosphate => 5-Phospho-alpha-D-ribose 1-diphosphate. ATP + D-Ribose 5-phosphate <=> AMP + 5-Phospho-alpha-D-ribose 1-diphosphate (R01049, EC 2.7.6.1). Catalysed by ribose-phosphate pyrophosphokinase: Desmu_0589.
* Pyruvate => Oxaloacetate. ATP + Pyruvate + HCO3- <=> ADP + Orthophosphate + Oxaloacetate (R00344, EC 6.4.1.1). Catalysed by pyruvate carboxylase subunit B: Desmu_0726.
* L-Aspartate <=> Oxaloacetate. L-Aspartate + 2-Oxoglutarate <=> Oxaloacetate + L-Glutamate (R00355, EC 2.6.1.1). Catalysed by aspartate aminotransferase: Desmu_0727.
* L-Glutamate => L-Glutamine. ATP + L-Glutamate + Ammonia <=> ADP + Orthophosphate + L-Glutamine (R00253, EC 6.3.1.2). Catalysed by glutamine synthetase: Desmu_0166.
* L-Glutamine => L-Glutamate. 2 L-Glutamate + NADP+ <=> L-Glutamine + 2-Oxoglutarate + NADPH + H+ (R00114, EC 1.4.1.13). Catalysed by glutamate synthase (NADPH) small chain: Desmu_0061.
* Glycine <=> L-Serine. 5,10-Methylenetetrahydrofolate + Glycine + H2O <=> Tetrahydrofolate + L-Serine (R00945, EC 2.1.2.1). Catalysed by glycine hydroxymethyltransferase: Desmu_0681.
* (S)-1-Pyrroline-5-carboxylate => L-Proline. L-Proline + NAD+ <=> (S)-1-Pyrroline-5-carboxylate + NADH + H+ (R01248, EC 1.5.1.2). Catalysed by pyrroline-5-carboxylate reductase: Desmu_0704.
* O-Phospho-L-serine => L-Cysteine. O-Phospho-L-serine + Hydrogen sulfide <=> L-Cysteine + Orthophosphate (R07274, EC 2.5.1.47, 2.5.1.65). Catalysed by cysteine synthase: Desmu_0783; cysteine synthase / O-phosphoserine sulfhydrylase / cystathionine beta-synthase: Desmu_0644.

The pathway described above: Biosynthesis of amino acids - Desulfurococcus mucosus
KEGG pathway dmu01230
Class: Pathway map

Modules complete in this genome:
* Serine biosynthesis, glycerate-3P => serine (M00020)
* Glycolysis, core module involving three-carbon compounds (M00002)
* PRPP biosynthesis, ribose-5P => PRPP (M00005)
* Pentose phosphate pathway, archaea, fructose-6P => ribose-5P (M00580)
